Organism: Homo sapiens
Category: Metabolic

Description:
A triglyceride (TG, triacylglycerol, TAG, or triacylglyceride) is an ester derived from glycerol and three fatty acids. Triglycerides are the main constituents of body fat in humans and other animals, as well as vegetable fat. They are also present in the blood to enable the bidirectional transference of adipose fat and blood glucose from the liver, and are a major component of human skin oils. (Wikipedia) De novo biosynthesis of triglycerides is also known as the phosphatidic acid pathway, and it is mainly associated with the liver and adipose tissue. All membrane-localized enzymes are coloured dark green in the image. First, dihydroxyacetone phosphate (or glycerone phosphate) from glycolysis is used by the cytosolic enzyme glycerol-3-phosphate dehydrogenase [NAD(+)] to synthesize sn-glycerol 3-phosphate. Second, the mitochondrial outer membrane enzyme glycerol-3-phosphate acyltransferase esterifies an acyl-group to the sn-1 position of sn-glycerol 3-phosphate to form 1-acyl-sn-glycerol 3-phosphate (lysophosphatidic acid or LPA). The next three steps are localized to the endoplasmic reticulum membrane. The enzyme 1-acyl-sn-glycerol-3-phosphate acyltransferase converts LPA into phosphatidic acid (1,2-diacyl-sn-glycerol 3-phosphate) by esterifying an acyl-group to the sn-2 position of the glycerol backbone. Next, magnesium-dependent phosphatidate phosphatase catalyzes the conversion of phosphatidic acid into diacylglycerol. Last, the enzyme diacylglycerol O-acyltransferase synthesizes triacylglycerol from diacylglycerol and a fatty acyl-CoA.

Reactions and transport:
1. NADH + Dihydroxyacetone phosphate + Hydrogen Ion => NAD + Glycerol 3-phosphate; catalyst: Glycerol-3-phosphate dehydrogenase [NAD(+)], cytoplasmic (GPD1)
2. Docosanoyl-CoA + Glycerol 3-phosphate => Coenzyme A + LPA(22:0/0:0); catalyst: Glycerol-3-phosphate acyltransferase 1, mitochondrial (GPAM)
3. Anteisopentacosanoyl-CoA + LPA(22:0/0:0) => Coenzyme A + PA(22:0/a-25:0); catalyst: 1-acyl-sn-glycerol-3-phosphate acyltransferase alpha (AGPAT1)
4. Water + PA(22:0/a-25:0) => DG(22:0/a-25:0/0:0) + Phosphate; catalyst: Phosphatidate phosphatase LPIN1 (LPIN1)
5. DG(22:0/a-25:0/0:0) + Isoeicosanoyl-CoA => Coenzyme A + TG(22:0/a-25:0/i-20:0); catalyst: Diacylglycerol O-acyltransferase 1 (DGAT1)

Linked pathways:
Glycolysis via Dihydroxyacetone phosphate

Proteins:
Glycerol-3-phosphate acyltransferase 1, mitochondrial (GPAM, Q9HCL2); Glycerol-3-phosphate dehydrogenase [NAD(+)], cytoplasmic (GPD1, P21695); 1-acyl-sn-glycerol-3-phosphate acyltransferase alpha (AGPAT1, Q99943); Diacylglycerol O-acyltransferase 1 (DGAT1, O75907); Phosphatidate phosphatase LPIN1 (LPIN1, Q14693)

Metabolites:
Anteisopentacosanoyl-CoA; Coenzyme A; DG(22:0/a-25:0/0:0); Dihydroxyacetone phosphate; Docosanoyl-CoA; Glycerol 3-phosphate; Hydrogen Ion; Isoeicosanoyl-CoA; LPA(22:0/0:0); NAD; NADH; PA(22:0/a-25:0); Phosphate; TG(22:0/a-25:0/i-20:0); Water

References:
PMID 18238778, PMID 21873652, PMID 16214399, PMID 8944226, PMID 24549054, PMID 7772607, PMID 14702039, PMID 17974005

Pathway: De Novo Triacylglycerol Biosynthesis TG(22:0/a-25:0/i-20:0) (SMP0036475, PW037377)